blankName (saracardoso/Metabolic_Models): Vitamin E metabolism
Organism: Homo sapiens
45 reactions and 55 genes.

reaction | equation | compartment | EC | gene rule | PMID
MAR06426 | alpha-tocotrienol + H+ + NADPH + O2 -> 13-hydroxy-alpha-tocotrienol + H2O + NADP+ | cytosol | 1.14.13.30 | CYP4F11 or CYP4F22 or CYP4F2 or CYP4F8 or CYP4F3 | 11997390, 10191290, 12368403, 11997390, 10191290, 12368403
MAR06428 | 13-hydroxy-alpha-tocotrienol + H+ + 2 NADPH + 2 O2 -> 13-carboxy-alpha-tocotrienol + 3 H2O + 2 NADP+ | cytosol | 1.14.13.30 | CYP4F11 or CYP4F22 or CYP4F2 or CYP4F8 or CYP4F3 | 10191290, 11997390, 12368403, 11997390, 12368403, 10191290
MAR06427 | alpha-tocotrienol + H+ + NADPH + O2 -> 13-hydroxy-alpha-tocotrienol + H2O + NADP+ | endoplasmic reticulum | 1.14.13.30 | CYP4F11 or CYP4F22 or CYP4F2 or CYP4F8 or CYP4F3 | 11997390, 10191290, 12368403, 11997390, 10191290, 12368403 Closed in the default model.
MAR06429 | 13-hydroxy-alpha-tocotrienol + H+ + 2 NADPH + 2 O2 -> 13-carboxy-alpha-tocotrienol + 3 H2O + 2 NADP+ | endoplasmic reticulum | 1.14.13.30 | CYP4F11 or CYP4F22 or CYP4F2 or CYP4F8 or CYP4F3 | 10191290, 11997390, 12368403, 11997390, 12368403, 10191290 Closed in the default model.
MAR06432 | 13-carboxy-alpha-tocotrienol + ATP + CoA + 2 H2O + NAD+ -> 11-carboxy-alpha-tocotrienol + AMP + 2 H+ + NADH + PPi + propanoyl-CoA | mitochondria | 1.1.1.35, 1.3.3.6, 2.3.1.154, 2.3.1.16, 3.1.2.2, 4.2.1.17, 5.1.99.4, 6.2.1.- | ACAA1 or HSD17B10 or HADHA or ACOX3 or ACOT7 or ACOT8 or ACOT2 or ECHS1 or SLC27A1 or HSD17B4 or BAAT or HADHB or HADH or SLC27A2 or SLC27A3 or AASDH or ACOX1 or ACSF2 or SLC27A4 or ACAA2 or ACSF3 or ACOT4 or ACOT1 or AMACR | -
MAR06433 | 11-carboxy-alpha-tocotrienol + ATP + CoA + 2 H2O + NAD+ + O2 -> 9-carboxy-alpha-tocotrienol + acetyl-CoA + AMP + 2 H+ + H2O2 + NADH + PPi | mitochondria | 1.1.1.35, 1.3.1.34, 1.3.3.6, 2.3.1.16, 3.1.2.2, 3.1.2.27, 4.2.1.17, 5.1.99.4, 5.3.3.8, 6.2.1.- | ACAA1 or HSD17B10 or HADHA or ACOX3 or ACOT7 or ACOT8 or DECR1 or ACOT2 or ECHS1 or SLC27A1 or HSD17B4 or BAAT or HADHB or HADH or SLC27A2 or SLC27A3 or AASDH or ACOX1 or ACSF2 or SLC27A4 or ACAA2 or ECI1 or ACSF3 or ACOT4 or ACOT1 or ECI2 or AMACR or DECR2 | -
MAR06434 | 9-carboxy-alpha-tocotrienol + ATP + CoA + 2 H2O + NAD+ -> 7-carboxy-alpha-tocotrienol + AMP + 2 H+ + NADH + PPi + propanoyl-CoA | mitochondria | - | - | -
MAR06435 | 7-carboxy-alpha-tocotrienol + ATP + CoA + 2 H2O + O2 -> 5-carboxy-alpha-chromanol + acetyl-CoA + AMP + H+ + H2O2 + PPi | mitochondria | 1.1.1.35, 1.3.1.34, 1.3.3.6, 2.3.1.16, 3.1.2.2, 3.1.2.27, 4.2.1.17, 5.1.99.4, 5.3.3.8, 6.2.1.- | ACAA1 or HSD17B10 or HADHA or ACOX3 or ACOT7 or ACOT8 or DECR1 or ACOT2 or ECHS1 or SLC27A1 or HSD17B4 or BAAT or HADHB or HADH or SLC27A2 or SLC27A3 or AASDH or ACOX1 or ACSF2 or SLC27A4 or ACAA2 or ECI1 or ACSF3 or ACOT4 or ACOT1 or ECI2 or AMACR or DECR2 | -
MAR06436 | 5-carboxy-alpha-chromanol + ATP + CoA + 2 H2O + NAD+ + O2 -> 3-carboxy-alpha-chromanol + AMP + 2 H+ + H2O2 + NADH + PPi + propanoyl-CoA | mitochondria | 1.1.1.35, 1.3.3.6, 2.3.1.154, 2.3.1.16, 3.1.2.2, 4.2.1.17, 5.1.99.4, 6.2.1.- | ACAA1 or HSD17B10 or HADHA or ACOX3 or ACOT7 or ACOT8 or ACOT2 or ECHS1 or SLC27A1 or HSD17B4 or BAAT or HADHB or HADH or SLC27A2 or SLC27A3 or AASDH or ACOX1 or ACSF2 or SLC27A4 or ACAA2 or ACSF3 or ACOT4 or ACOT1 or AMACR | -
MAR06441 | gamma-tocotrienol + H+ + NADPH + O2 -> 13-hydroxy-gamma-tocotrienol + H2O + NADP+ | cytosol | 1.14.13.30 | CYP4F11 or CYP4F22 or CYP4F2 or CYP4F8 or CYP4F3 | 11997390, 10191290, 12368403, 11997390, 10191290, 12368403
MAR06443 | 13-hydroxy-gamma-tocotrienol + H+ + 2 NADPH + 2 O2 -> 13-carboxy-gamma-tocotrienol + 3 H2O + 2 NADP+ | cytosol | 1.14.13.30 | CYP4F11 or CYP4F22 or CYP4F2 or CYP4F8 or CYP4F3 | 11997390, 10191290, 12368403, 11997390, 10191290, 12368403
MAR06442 | gamma-tocotrienol + H+ + NADPH + O2 -> 13-hydroxy-gamma-tocotrienol + H2O + NADP+ | endoplasmic reticulum | 1.14.13.30 | CYP4F11 or CYP4F22 or CYP4F2 or CYP4F8 or CYP4F3 | 11997390, 10191290, 12368403, 11997390, 10191290, 12368403 Closed in the default model.
MAR06444 | 13-hydroxy-gamma-tocotrienol + H+ + 2 NADPH + 2 O2 -> 13-carboxy-gamma-tocotrienol + 3 H2O + 2 NADP+ | endoplasmic reticulum | 1.14.13.30 | CYP4F11 or CYP4F22 or CYP4F2 or CYP4F8 or CYP4F3 | 11997390, 10191290, 12368403, 11997390, 10191290, 12368403 Closed in the default model.
MAR06447 | 13-carboxy-gamma-tocotrienol + ATP + CoA + 2 H2O + NAD+ -> 11-carboxy-gamma-tocotrienol + AMP + 2 H+ + NADH + PPi + propanoyl-CoA | mitochondria | - | - | -
MAR06448 | 11-carboxy-gamma-tocotrienol + ATP + CoA + 2 H2O + NAD+ + O2 -> 9-carboxy-gamma-tocotrienol + acetyl-CoA + AMP + 2 H+ + H2O2 + NADH + PPi | mitochondria | 1.1.1.35, 1.3.1.34, 1.3.3.6, 2.3.1.16, 3.1.2.2, 3.1.2.27, 4.2.1.17, 5.1.99.4, 5.3.3.8, 6.2.1.- | ACAA1 or HSD17B10 or HADHA or ACOX3 or ACOT7 or ACOT8 or DECR1 or ACOT2 or ECHS1 or SLC27A1 or HSD17B4 or BAAT or HADHB or HADH or SLC27A2 or SLC27A3 or AASDH or ACOX1 or ACSF2 or SLC27A4 or ACAA2 or ECI1 or ACSF3 or ACOT4 or ACOT1 or ECI2 or AMACR or DECR2 | -
MAR06450 | 9-carboxy-gamma-tocotrienol + ATP + CoA + 2 H2O + NAD+ -> 7-carboxy-gamma-tocotrienol + AMP + 2 H+ + NADH + PPi + propanoyl-CoA | mitochondria | 1.1.1.35, 1.3.3.6, 2.3.1.154, 2.3.1.16, 3.1.2.2, 4.2.1.17, 5.1.99.4, 6.2.1.- | ACAA1 or HSD17B10 or HADHA or ACOX3 or ACOT7 or ACOT8 or ACOT2 or ECHS1 or SLC27A1 or HSD17B4 or BAAT or HADHB or HADH or SLC27A2 or SLC27A3 or AASDH or ACOX1 or ACSF2 or SLC27A4 or ACAA2 or ACSF3 or ACOT4 or ACOT1 or AMACR | -
MAR06451 | 7-carboxy-gamma-tocotrienol + ATP + CoA + 2 H2O + O2 -> 5-carboxy-gamma-chromanol + acetyl-CoA + AMP + H+ + H2O2 + PPi | mitochondria | 1.1.1.35, 1.3.1.34, 1.3.3.6, 2.3.1.16, 3.1.2.2, 3.1.2.27, 4.2.1.17, 5.1.99.4, 5.3.3.8, 6.2.1.- | ACAA1 or HSD17B10 or HADHA or ACOX3 or ACOT7 or ACOT8 or DECR1 or ACOT2 or ECHS1 or SLC27A1 or HSD17B4 or BAAT or HADHB or HADH or SLC27A2 or SLC27A3 or AASDH or ACOX1 or ACSF2 or SLC27A4 or ACAA2 or ECI1 or ACSF3 or ACOT4 or ACOT1 or ECI2 or AMACR or DECR2 | -
MAR06453 | 5-carboxy-gamma-chromanol + ATP + CoA + 2 H2O + NAD+ + O2 -> AMP + gamma-carboxyethyl-hydroxychroman + 2 H+ + H2O2 + NADH + PPi + propanoyl-CoA | mitochondria | 1.1.1.35, 1.3.3.6, 2.3.1.154, 2.3.1.16, 3.1.2.2, 4.2.1.17, 5.1.99.4, 6.2.1.- | ACAA1 or HSD17B10 or HADHA or ACOX3 or ACOT7 or ACOT8 or ACOT2 or ECHS1 or SLC27A1 or HSD17B4 or BAAT or HADHB or HADH or SLC27A2 or SLC27A3 or AASDH or ACOX1 or ACSF2 or SLC27A4 or ACAA2 or ACSF3 or ACOT4 or ACOT1 or AMACR | -
MAR06459 | 5-nitro-gamma-tocopherol <-> gamma-tocopheroxyl-radical + nitrite | cytosol | - | - | 11890747, 9789014
MAR06456 | gamma-tocopheroxyl-radical + H+ <-> gamma-tocopherol | cytosol | - | - | 9789014
MAR06460 | 5-nitro-gamma-tocopherol + H2O <-> gamma-tocopherol + H+ + peroxynitrite | cytosol | - | - | 11890747
MAR06464 | gamma-tocopherol + H+ + NADPH + O2 -> 13-hydroxy-gamma-tocopherol + H2O + NADP+ | cytosol | 1.14.13.30 | CYP4F11 or CYP4F22 or CYP4F2 or CYP4F8 or CYP4F3 | 11997390
MAR06466 | 13-hydroxy-gamma-tocopherol + H+ + 2 NADPH + 2 O2 -> 13-carboxy-gamma-tocopherol + 3 H2O + 2 NADP+ | cytosol | 1.14.13.30 | CYP4F11 or CYP4F22 or CYP4F2 or CYP4F8 or CYP4F3 | 11997390
MAR04007: RE3636C | gamma-tocopheroxyl-radical + H2O -> 8alpha-hydroxy-gamma-tocopherone + H+ | cytosol | 1.3.3.6 | - | 10385606, 11722951, 9789014 Closed in the default model.
MAR06457 | 8alpha-hydroxy-gamma-tocopherone -> gamma-tocopheroxyl-radical + hydroxide | cytosol | - | - | 10385606, 9789014, 11722951 Closed in the default model.
MAR06465 | gamma-tocopherol + H+ + NADPH + O2 -> 13-hydroxy-gamma-tocopherol + H2O + NADP+ | endoplasmic reticulum | 1.14.13.30 | CYP4F11 or CYP4F22 or CYP4F2 or CYP4F8 or CYP4F3 | 11997390 Closed in the default model.
MAR06467 | 13-hydroxy-gamma-tocopherol + H+ + 2 NADPH + 2 O2 -> 13-carboxy-gamma-tocopherol + 3 H2O + 2 NADP+ | endoplasmic reticulum | 1.14.13.30 | CYP4F11 or CYP4F22 or CYP4F2 or CYP4F8 or CYP4F3 | 11997390 Closed in the default model.
MAR06470 | 13-carboxy-gamma-tocopherol + ATP + CoA + 2 H2O + NAD+ + O2 -> 11-carboxy-gamma-chromanol + AMP + 2 H+ + H2O2 + NADH + PPi + propanoyl-CoA | mitochondria | - | - | -
MAR06471 | 11-carboxy-gamma-chromanol + ATP + CoA + 2 H2O + NAD+ + O2 -> 9-carboxy-gamma-chromanol + acetyl-CoA + AMP + 2 H+ + H2O2 + NADH + PPi | mitochondria | 1.1.1.35, 1.3.3.6, 2.3.1.154, 2.3.1.16, 3.1.2.2, 4.2.1.17, 5.1.99.4, 6.2.1.- | ACAA1 or HSD17B10 or HADHA or ACOX3 or ACOT7 or ACOT8 or ACOT2 or ECHS1 or SLC27A1 or HSD17B4 or BAAT or HADHB or HADH or SLC27A2 or SLC27A3 or AASDH or ACOX1 or ACSF2 or SLC27A4 or ACAA2 or ACSF3 or ACOT4 or ACOT1 or AMACR | -
MAR06472 | 9-carboxy-gamma-chromanol + ATP + CoA + 2 H2O + NAD+ + O2 -> 7-carboxy-gamma-chromanol + AMP + 2 H+ + H2O2 + NADH + PPi + propanoyl-CoA | mitochondria | 1.1.1.35, 1.3.3.6, 2.3.1.154, 2.3.1.16, 3.1.2.2, 4.2.1.17, 5.1.99.4, 6.2.1.- | ACAA1 or HSD17B10 or HADHA or ACOX3 or ACOT7 or ACOT8 or ACOT2 or ECHS1 or SLC27A1 or HSD17B4 or BAAT or HADHB or HADH or SLC27A2 or SLC27A3 or AASDH or ACOX1 or ACSF2 or SLC27A4 or ACAA2 or ACSF3 or ACOT4 or ACOT1 or AMACR | -
MAR06473 | 7-carboxy-gamma-chromanol + ATP + CoA + 2 H2O + NAD+ + O2 -> 5-carboxy-gamma-chromanol + acetyl-CoA + AMP + 2 H+ + H2O2 + NADH + PPi | mitochondria | 1.1.1.35, 1.3.3.6, 2.3.1.154, 2.3.1.16, 3.1.2.2, 4.2.1.17, 5.1.99.4, 6.2.1.- | ACAA1 or HSD17B10 or HADHA or ACOX3 or ACOT7 or ACOT8 or ACOT2 or ECHS1 or SLC27A1 or HSD17B4 or BAAT or HADHB or HADH or SLC27A2 or SLC27A3 or AASDH or ACOX1 or ACSF2 or SLC27A4 or ACAA2 or ACSF3 or ACOT4 or ACOT1 or AMACR | -
MAR06476 | alpha-tocopherol + H+ + NADPH + O2 -> 13-hydroxy-alpha-tocopherol + H2O + NADP+ | cytosol | 1.14.13.30 | CYP4F11 or CYP4F22 or CYP4F2 or CYP4F8 or CYP4F3 | 11997390
MAR06478 | 13-hydroxy-alpha-tocopherol + H+ + 2 NADPH + 2 O2 -> 13-carboxy-alpha-tocopherol + 3 H2O + 2 NADP+ | cytosol | 1.14.13.30 | CYP4F11 or CYP4F22 or CYP4F2 or CYP4F8 or CYP4F3 | 11997390
MAR06500 | alpha-tocopheryl hydroquinone [cytosol] + ubiquinone [mitochondria] -> alpha-tocopheryl quinone [cytosol] + ubiquinol [mitochondria] | several | - | - | 9223282, 9223282 Closed in the default model.
MAR06477 | alpha-tocopherol + H+ + NADPH + O2 -> 13-hydroxy-alpha-tocopherol + H2O + NADP+ | endoplasmic reticulum | 1.14.13.30 | CYP4F11 or CYP4F22 or CYP4F2 or CYP4F8 or CYP4F3 | 11997390 Closed in the default model.
MAR06479 | 13-hydroxy-alpha-tocopherol + H+ + 2 NADPH + 2 O2 -> 13-carboxy-alpha-tocopherol + 3 H2O + 2 NADP+ | endoplasmic reticulum | 1.14.13.30 | CYP4F11 or CYP4F22 or CYP4F2 or CYP4F8 or CYP4F3 | 11997390 Closed in the default model.
MAR06482 | 13-carboxy-alpha-tocopherol + ATP + CoA + 2 H2O + NAD+ + O2 -> 11-carboxy-alpha-chromanol + AMP + 2 H+ + H2O2 + NADH + PPi + propanoyl-CoA | mitochondria | - | - | -
MAR06484 | 11-carboxy-alpha-chromanol + ATP + CoA + 2 H2O + NAD+ + O2 -> 9-carboxy-alpha-chromanol + acetyl-CoA + AMP + 2 H+ + H2O2 + NADH + PPi | mitochondria | 1.1.1.35, 1.3.3.6, 2.3.1.154, 2.3.1.16, 3.1.2.2, 4.2.1.17, 5.1.99.4, 6.2.1.- | ACAA1 or HSD17B10 or HADHA or ACOX3 or ACOT7 or ACOT8 or ACOT2 or ECHS1 or SLC27A1 or HSD17B4 or BAAT or HADHB or HADH or SLC27A2 or SLC27A3 or AASDH or ACOX1 or ACSF2 or SLC27A4 or ACAA2 or ACSF3 or ACOT4 or ACOT1 or AMACR | -
MAR06486 | 9-carboxy-alpha-chromanol + ATP + CoA + 2 H2O + NAD+ + O2 -> 7-carboxy-alpha-chromanol + AMP + 2 H+ + H2O2 + NADH + PPi + propanoyl-CoA | mitochondria | 1.1.1.35, 1.3.3.6, 2.3.1.154, 2.3.1.16, 3.1.2.2, 4.2.1.17, 5.1.99.4, 6.2.1.- | ACAA1 or HSD17B10 or HADHA or ACOX3 or ACOT7 or ACOT8 or ACOT2 or ECHS1 or SLC27A1 or HSD17B4 or BAAT or HADHB or HADH or SLC27A2 or SLC27A3 or AASDH or ACOX1 or ACSF2 or SLC27A4 or ACAA2 or ACSF3 or ACOT4 or ACOT1 or AMACR | -
MAR06488 | 7-carboxy-alpha-chromanol + ATP + CoA + 2 H2O + NAD+ + O2 -> 5-carboxy-alpha-chromanol + acetyl-CoA + AMP + 2 H+ + H2O2 + NADH + PPi | mitochondria | - | - | -
MAR03047: RE2327C | alpha-tocopheryl hydroquinone + ubiquinone -> alpha-tocopheryl quinone + ubiquinol | cytosol | 1.14.99.10 | - | 9223282 Closed in the default model.
MAR06490 | gamma-carboxyethyl-hydroxychroman + UDP-glucuronate -> gamma-CEHC-glucuronide + UDP | cytosol | 2.4.1.17 | UGT2B10 or UGT2A3 or UGT2B28 or UGT3A1 or UGT2B4 or UGT1A6 or UGT3A2 or UGT2B7 or UGT2A1 or UGT2B15 or UGT2B17 or UGT2B11 or UGT1A5 or UGT1A9 or UGT1A1 or UGT1A8 or UGT1A10 or UGT1A3 or UGT1A7 or UGT1A4 | 10191290 Closed in the default model.
MAR06492 | gamma-CEHC-glucuronide + H2O <-> gamma-carboxyethyl-hydroxychroman + glucuronate + H+ | cytosol | 3.2.1.31 | KL or GUSB | 10191290, 10191290
MAR06495 | 3-carboxy-alpha-chromanol + UDP-glucuronate -> alpha-CEHC-glucuronide + UDP | cytosol | 2.4.1.17 | UGT2B10 or UGT2A3 or UGT2B28 or UGT3A1 or UGT2B4 or UGT1A6 or UGT3A2 or UGT2B7 or UGT2A1 or UGT2B15 or UGT2B17 or UGT2B11 or UGT1A5 or UGT1A9 or UGT1A1 or UGT1A8 or UGT1A10 or UGT1A3 or UGT1A7 or UGT1A4 | 10191290
MAR06496 | alpha-CEHC-glucuronide + H2O -> 3-carboxy-alpha-chromanol + glucuronate + H+ | cytosol | 3.2.1.31 | KL or GUSB | 10191290, 11818531, 11087858, 10690708

Genes: CYP4F11, CYP4F22, CYP4F2, CYP4F8, CYP4F3, ACAA1, HSD17B10, HADHA, ACOX3, ACOT7, ACOT8, ACOT2, ECHS1, SLC27A1, HSD17B4, BAAT, HADHB, HADH, SLC27A2, SLC27A3, AASDH, ACOX1, ACSF2, SLC27A4, ACAA2, ACSF3, ACOT4, ACOT1, AMACR, DECR1, ECI1, ECI2, DECR2, UGT2B10, UGT2A3, UGT2B28, UGT3A1, UGT2B4, UGT1A6, UGT3A2, UGT2B7, UGT2A1, UGT2B15, UGT2B17, UGT2B11, UGT1A5, UGT1A9, UGT1A1, UGT1A8, UGT1A10, UGT1A3, UGT1A7, UGT1A4, KL, GUSB